Organism: Rattus norvegicus
Category: Metabolic

Description
A triglyceride (TG, triacylglycerol, TAG, or triacylglyceride) is an ester derived from glycerol and three fatty acids. Triglycerides are the main constituents of body fat in humans and other animals, as well as vegetable fat. They are also present in the blood to enable the bidirectional transference of adipose fat and blood glucose from the liver, and are a major component of human skin oils (Wikipedia). De novo biosynthesis of triglycerides is also known as the phosphatidic acid pathway, and it is mainly associated with the liver and adipose tissue. All membrane-localized enzymes are coloured dark green in the image. First, dihydroxyacetone phosphate (or glycerone phosphate) from glycolysis is used by the cytosolic enzyme glycerol-3-phosphate dehydrogenase [NAD(+)] to synthesize sn-glycerol 3-phosphate. Second, the mitochondrial outer membrane enzyme glycerol-3-phosphate acyltransferase esterifies an acyl-group to the sn-1 position of sn-glycerol 3-phosphate to form 1-acyl-sn-glycerol 3-phosphate (lysophosphatidic acid or LPA). The next three steps are localized to the endoplasmic reticulum membrane. The enzyme 1-acyl-sn-glycerol-3-phosphate acyltransferase converts LPA into phosphatidic acid (1,2-diacyl-sn-glycerol 3-phosphate) by esterifying an acyl-group to the sn-2 position of the glycerol backbone. Next, magnesium-dependent phosphatidate phosphatase catalyzes the conversion of phosphatidic acid into diacylglycerol. Last, the enzyme diacylglycerol O-acyltransferase synthesizes triacylglycerol from diacylglycerol and a fatty acyl-CoA.

Proteins
Glycerol-3-phosphate dehydrogenase [NAD(+)] (Gpd1l, D3ZAP9); Glycerol-3-phosphate acyltransferase 2, mitochondrial (Gpat2, D3ZI76); 1-acylglycerol-3-phosphate O-acyltransferase 1; Lipin 2; Diacylglycerol O-acyltransferase 1 (Dgat1, Q9ERM3)

Metabolites
Coenzyme A; DG(18:1(9Z)/18:2(9Z,12Z)/0:0); Dihydroxyacetone phosphate; Glycerol 3-phosphate; Hydrogen Ion; LPA(18:1(9Z)/0:0); Linoleoyl-CoA; NAD; NADH; Oleoyl-CoA; PA(18:1(9Z)/18:2(9Z,12Z)); Phosphate; Stearidonoyl-CoA; TG(18:1(9Z)/18:2(9Z,12Z)/18:4(6Z,9Z,12Z,15Z)); Water

Steps
1. NADH + Dihydroxyacetone phosphate + Hydrogen Ion => NAD + Glycerol 3-phosphate; enzyme: Glycerol-3-phosphate dehydrogenase [NAD(+)], cytoplasmic (Gpd1l)
2. Oleoyl-CoA + Glycerol 3-phosphate => Coenzyme A + LPA(18:1(9Z)/0:0); enzyme: Glycerol-3-phosphate acyltransferase 2, mitochondrial (Gpat2)
3. Transport: LPA(18:1(9Z)/0:0) [Mitochondrial Outer Membrane] => LPA(18:1(9Z)/0:0) [Endoplasmic Reticulum Membrane]
4. Linoleoyl-CoA + LPA(18:1(9Z)/0:0) => Coenzyme A + PA(18:1(9Z)/18:2(9Z,12Z)); enzyme: 1-acylglycerol-3-phosphate O-acyltransferase 1
5. Water + PA(18:1(9Z)/18:2(9Z,12Z)) => DG(18:1(9Z)/18:2(9Z,12Z)/0:0) + Phosphate; enzyme: Lipin 2
6. DG(18:1(9Z)/18:2(9Z,12Z)/0:0) + Stearidonoyl-CoA => Coenzyme A + TG(18:1(9Z)/18:2(9Z,12Z)/18:4(6Z,9Z,12Z,15Z)); enzyme: Diacylglycerol O-acyltransferase (Dgat1)

Linked pathways
Glycolysis via Dihydroxyacetone phosphate

Pathway: De Novo Triacylglycerol Biosynthesis TG(18:1(9Z)/18:2(9Z,12Z)/18:4(6Z,9Z,12Z,15Z)) (SMP0090423, PW091443)